Lactobacillus brevis ATCC 367 (Tjmoutinho/Lactobacillus): Glycerophospholipid metabolism
Organism: Levilactobacillus brevis ATCC 367
9 reactions and 9 genes.
The model file names no subsystems; reactions are grouped by the subsystem or pathway that their identifiers have in BiGG, VMH, KEGG or MetaCyc, so a group may be only a fragment of its pathway.

1. Serine-phosphoethanolamine ethanolaminephosphohydrolase, EC 3.1.4.13
   H2O + Serine phosphoethanolamine <-> L-Serine + H+ + Phosphoethanolamine  (cytosol)
   Genes: 387344_._15_._peg_._1970

2. CTP:ethanolamine-phosphate cytidylyltransferase, EC 2.7.7.14
   CTP + Phosphoethanolamine <-> PPi + CDPethanolamine  (cytosol)
   Genes: 387344_._15_._peg_._1005

3. sn-Glycero-3-phosphocholine glycerophosphohydrolase, EC 3.1.4.2, 3.1.4.46
   H2O + Glycerophosphocholine -> H+ + Glycerol-3-phosphate + Choline  (cytosol)
   Genes: 387344_._15_._peg_._115 or 387344_._15_._peg_._1207 or 387344_._15_._peg_._970

4. sn-Glycerol-3-phosphate:NADP+ 2-oxidoreductase, EC 1.1.1.94
   NADP + Glycerol-3-phosphate <-> NADPH + H+ + Glycerone-phosphate  (cytosol)
   Genes: 387344_._15_._peg_._623 or 387344_._15_._peg_._623

5. sn-Glycerol-3-phosphate:NAD+ 2-oxidoreductase, EC 1.1.1.8, 1.1.1.94
   NAD + Glycerol-3-phosphate <-> NADH + H+ + Glycerone-phosphate  (cytosol)
   Genes: 387344_._15_._peg_._623 or 387344_._15_._peg_._623

6. sn-Glycero-3-phosphoethanolamine glycerophosphohydrolase, EC 3.1.4.2, 3.1.4.46
   H2O + Glycerophosphoethanolamine <-> H+ + Glycerol-3-phosphate + Aminoethanol  (cytosol)
   Genes: 387344_._15_._peg_._115 or 387344_._15_._peg_._1207 or 387344_._15_._peg_._970

7. CTP:sn-glycerol-3-phosphate cytidylyltransferase, EC 2.7.7.39
   CTP + Glycerol-3-phosphate <-> PPi + CDPglycerol  (cytosol)
   Genes: 387344_._15_._peg_._1480

8. ethanolamine ammonia-lyase (acetaldehyde-forming), EC 4.3.1.7
   Aminoethanol <-> NH3 + Acetaldehyde  (cytosol)
   Genes: 387344_._15_._peg_._224

9. ATP:choline phosphotransferase, EC 2.7.1.32
   ATP + Choline <-> ADP + H+ + Phosphocholine  (cytosol)
   Genes: 387344_._15_._peg_._828

Genes: 387344_._15_._peg_._224, 387344_._15_._peg_._623, 387344_._15_._peg_._1970, 387344_._15_._peg_._115, 387344_._15_._peg_._1207, 387344_._15_._peg_._970, 387344_._15_._peg_._1005, 387344_._15_._peg_._828, 387344_._15_._peg_._1480